One subsystem of KBase model GCF_000016065.1, a genome-scale metabolic model of Shewanella loihica PV-4: 16 reactions and 14 genes.
The model file names no subsystems; reactions are grouped by the subsystem or pathway that their identifiers have in BiGG, VMH, KEGG or MetaCyc, so a group may be only a fragment of its pathway.

- ATP + D-Ribose <-> ADP + H+ + ribose-5-phosphate in the cytosol. ATP:D-ribose 5-phosphotransferase (EC 2.7.1.15), encoded by SHEW_RS03570. KEGG R01051.
- ribose-5-phosphate <-> D-Ribulose5-phosphate in the cytosol. D-ribose-5-phosphate aldose-ketose-isomerase (EC 5.3.1.6), encoded by SHEW_RS04255. KEGG R01056.
- D-Ribulose5-phosphate <-> D-Xylulose5-phosphate in the cytosol. D-Ribulose-5-phosphate 3-epimerase (EC 5.1.3.1), encoded by SHEW_RS01145. KEGG R01529.
- Phosphate + D-Xylulose5-phosphate -> H2O + Glyceraldehyde3-phosphate + Acetylphosphate in the cytosol. D-Xylulose 5-phosphate D-glyceraldehyde-3-phosphate-lyase (adding phosphate; acetyl-phosphate-forming) (EC 4.1.2.22, 4.1.2.9), encoded by SHEW_RS05620. KEGG R01621.
- 2-Keto-3-deoxy-6-phosphogluconate <-> Pyruvate + Glyceraldehyde3-phosphate in the cytosol. 2-dehydro-3-deoxy-D-gluconate-6-phosphate D-glyceraldehyde-3-phosphate-lyase (EC 4.1.2.-, 4.1.2.14), encoded by SHEW_RS10590. KEGG R05605.
- Glyceraldehyde3-phosphate + Sedoheptulose7-phosphate <-> D-fructose-6-phosphate + D-Erythrose4-phosphate in the cytosol. sedoheptulose-7-phosphate:D-glyceraldehyde-3-phosphate glyceronetransferase (EC 2.2.1.2), encoded by SHEW_RS05610. KEGG R08575.
- deoxyribose-5-phosphate <-> Acetaldehyde + Glyceraldehyde3-phosphate in the cytosol. 2-deoxy-D-ribose-5-phosphate acetaldehyde-lyase (D-glyceraldehyde-3-phosphate-forming) (EC 4.1.2.4), encoded by SHEW_RS14530. KEGG R01066.
- Glyceraldehyde3-phosphate + Sedoheptulose7-phosphate <-> ribose-5-phosphate + D-Xylulose5-phosphate in the cytosol. Sedoheptulose-7-phosphate:D-glyceraldehyde-3-phosphate glycolaldehyde transferase (EC 2.2.1.1), encoded by SHEW_RS03870. KEGG R01641.
- ATP + ribose-5-phosphate <-> AMP + H+ + PRPP in the cytosol. ATP:D-ribose-5-phosphate diphosphotransferase (EC 2.7.6.1), encoded by SHEW_RS15045. KEGG R01049.
- Ribose 1-phosphate <-> ribose-5-phosphate in the cytosol. D-Ribose 1,5-phosphomutase (EC 5.4.2.2, 5.4.2.7), encoded by SHEW_RS14520. KEGG R01057.
- deoxyribose-1-phosphate <-> deoxyribose-5-phosphate in the cytosol. 2-Deoxy-D-ribose 1-phosphate 1,5-phosphomutase (EC 5.4.2.7), encoded by SHEW_RS14520. KEGG R02749.
- ADP + H+ + deoxyribose-5-phosphate <-> ATP + Thyminose in the cytosol. Deoxyribokinase (EC 2.7.1.15), encoded by SHEW_RS03570. KEGG R02750.
- NADP + beta-D-Glucose 6-phosphate <-> NADPH + H+ + 6-phospho-D-glucono-1-5-lactone in the cytosol. beta-D-Glucose-6-phosphate:NADP+ 1-oxoreductase (EC 1.1.1.49), encoded by SHEW_RS10605. KEGG R02736.
- H2O + 6-phospho-D-glucono-1-5-lactone -> H+ + 6-Phospho-D-gluconate in the cytosol. 6-Phospho-D-glucono-1,5-lactone lactonohydrolase (EC 3.1.1.31), encoded by SHEW_RS10600. KEGG R02035.
- 6-Phospho-D-gluconate -> H2O + 2-Keto-3-deoxy-6-phosphogluconate in the cytosol. 6-Phospho-D-gluconate hydro-lyase(2-dehydro-3-deoxy-6-phospho-D-gluconate-forming) (EC 4.2.1.12), encoded by SHEW_RS10595. KEGG R02036.
- NADP + 6-Phospho-D-gluconate -> NADPH + CO2 + D-Ribulose5-phosphate in the cytosol. 6-Phospho-D-gluconate:NADP+ 2-oxidoreductase (decarboxylating) (EC 1.1.1.351, 1.1.1.44), encoded by SHEW_RS13260. KEGG R01528.

Genes: SHEW_RS10590, SHEW_RS04255, SHEW_RS03570, SHEW_RS10595, SHEW_RS01145, SHEW_RS10600, SHEW_RS05610, SHEW_RS14520, SHEW_RS14530, SHEW_RS15045, SHEW_RS13260, SHEW_RS05620, SHEW_RS03870, SHEW_RS10605

Subsystem: Pentose phosphate pathway